One subsystem of Gut microbiome atlas model msp_0706, a genome-scale metabolic model of Dorea sp. Marseille-P4003 (metagenomic species pangenome msp_0706): 4 reactions.
The model file names no subsystems; reactions are grouped by the subsystem or pathway that their identifiers have in BiGG, VMH, KEGG or MetaCyc, so a group may be only a fragment of its pathway.

1. Cortolone:NAD+ oxidoreductase, EC 1.1.1.53
   NADH + H+ + Urocortisone -> NAD + Cortolone  (cytosol)

2. Cortol:NAD+ oxidoreductase, EC 1.1.1.53
   NADH + H+ + Urocortisol -> NAD + Cortol  (cytosol)

3. 3alpha,20alpha,21-Trihydroxy-5beta-pregnane-11-one:NAD+, EC 1.1.1.53
   NADH + H+ + 5beta-Pregnane-3alpha,21-diol-11,20-dione -> NAD + 3alpha,20alpha,21-Trihydroxy-5beta-pregnane-11-one  (cytosol)

4. Pregnanediol:NAD+ oxidoreductase, EC 1.1.1.53
   NADH + H+ + 3alpha-Hydroxy-5beta-pregnane-20-one -> NAD + Diol  (cytosol)

Subsystem: Steroid hormone biosynthesis